SRR9275068.asm1 (Gibbons-Lab/2021_microbiome_course_data): Lysine metabolism
Organism: an organism or community that the file does not name
5 reactions and 4 genes.
The model file names no subsystems; reactions are grouped by the subsystem or pathway that their identifiers have in BiGG, VMH, KEGG or MetaCyc, so a group may be only a fragment of its pathway.

1. L-aminoadipate-semialdehyde dehydrogenase (NADH) (AASAD3), EC 1.2.1.31
   L 2 Aminoadipate 6 semialdehyde + H2O + NAD+ => L 2 Aminoadipate + 2 H+ + NADH  (cytosol)

2. 2 aminoadipate transaminase (AATA), EC 2.6.1.39
   2 Oxoadipate + L-Glutamate <=> L 2 Aminoadipate + 2-Oxoglutarate  (cytosol)
   Genes: k141_31_77 or k141_39_184 or k141_47_41

3. Glutaryl-CoA synthetase (GLCOAS), EC 6.2.1.6
   ATP + CoA + Glutarate => ADP + Glutaryl-CoA mitochondria + Phosphate  (cytosol)
   Genes: k141_31_96

4. Glutaryl CoAdihydrolipoamide S succinyltransferase (GLCOASYNT), EC 2.3.1.61
   S-Glutaryldihydrolipoamide + CoA <=> Dihydrolipoamide + Glutaryl-CoA mitochondria  (cytosol)

5. 2 Oxoadipatelipoamde 2 oxidoreductase decarboxylating and acceptor succinylating (OXOADLR), EC 1.2.4.2
   2 Oxoadipate + H+ + Lipoamide => S-Glutaryldihydrolipoamide + CO2  (cytosol)